One subsystem of 1496.5035.PATRIC.KEGGprot.bhi (csbl/cdifficile_diet_interactions), a genome-scale metabolic model of an organism or community that the file does not name: 9 reactions and 10 genes.
The model file names no subsystems; reactions are grouped by the subsystem or pathway that their identifiers have in BiGG, VMH, KEGG or MetaCyc, so a group may be only a fragment of its pathway.
Identifiers like pdc:CDIF630_02175 are KEGG genes, often of other species, which seem to stand in for this genome's matching genes.

- N-Formylkynurenine + H2O <=> L-Kynurenine + Formate + H+ in the cytosol. Arylformamidase (EC 3.5.1.9), encoded by pdc:CDIF630_02175.
- 5-Hydroxy-N-formylkynurenine + H2O <=> 5-Hydroxykynurenine + Formate + H+ in the cytosol. Aryl-formylamine amidohydrolase (EC 3.5.1.9), encoded by pdc:CDIF630_02175.
- Formylanthranilate + H2O <=> Anthranilate + Formate + H+ in the cytosol. N-Formylanthranilate amidohydrolase (EC 3.5.1.9), encoded by pdc:CDIF630_02175.
- Indole-3-acetamide + H2O => Indoleacetate + NH3 in the cytosol. Indole Acetamide Hydrolase (EC 3.5.1.4), encoded by vei:Veis_0353 or fbt:D770_25305 or lagg:B0E33_10030.
- 3-Indoleacetonitrile + 2 H2O <=> NH3 + Indoleacetate in the cytosol. 3-Indoleacetonitrile aminohydrolase (EC 3.5.5.1), encoded by lrs:PX52LOC_04805 or cdc:CD196_2686.
- Indoleacetaldehyde + H2O + NAD <=> NADH + 2 H+ + Indoleacetate in the cytosol. Indole-3-acetaldehyde:NAD+ oxidoreductase (EC 1.2.1.3), encoded by cdc:CD196_2070.
- 2 3-Hydroxyanthranilate + 4 O2 => 2 O2- + Cinnavalininate + 2 H2O2 + 2 H+ in the cytosol. Hydorogen-peroxide:hydrogen-peroxide oxidoreductase (EC 1.11.1.21, 1.11.1.6), encoded by rsa:RSal33209_0845.
- o-Aminomuconate + H2O => 4-Oxalocrotonate + NH3 in the cytosol. 2-Aminomuconate Aminohydrolase (EC 3.5.99.5), encoded by mau:Micau_4936 or sufl:FIL70_14010.
- 5-Hydroxyindoleacetaldehyde + H2O + NAD <=> 5-Hydroxyindoleacetate + NADH + 2 H+ in the cytosol. 5-Hydroxyindoleacetaldehyde:NAD+ oxidoreductase (EC 1.2.1.3), encoded by cdc:CD196_2070.

Genes: pdc:CDIF630_02175, vei:Veis_0353, fbt:D770_25305, lagg:B0E33_10030, rsa:RSal33209_0845, mau:Micau_4936, sufl:FIL70_14010, lrs:PX52LOC_04805, cdc:CD196_2686, cdc:CD196_2070

Subsystem: Tryptophan metabolism